Nwino SBML fbc format (chaplenf/microBiome-v2.1): Fatty acid elongation
Organism: an organism or community that the file does not name
18 reactions and 5 genes.
The model file names no subsystems; reactions are grouped by the subsystem or pathway that their identifiers have in BiGG, VMH, KEGG or MetaCyc, so a group may be only a fragment of its pathway.

- Acetyl-CoA + Octanoyl-CoA ⇌ CoA + 3-Oxodecanoyl-CoA in the cytosol. Octanoyl-CoA:acetyl-CoA C-acyltransferase (EC 2.3.1.16), encoded by peg__SBML_DOT__3067 or peg__SBML_DOT__748.
- NAD + (S)-Hydroxydecanoyl-CoA ⇌ NADH + H+ + 3-Oxodecanoyl-CoA in the cytosol. (S)-Hydroxydecanoyl-CoA:NAD+ oxidoreductase (EC 1.1.1.211, 1.1.1.35), encoded by peg__SBML_DOT__3002 or peg__SBML_DOT__990.
- NAD + (S)-3-Hydroxytetradecanoyl-CoA ⇌ NADH + H+ + 3-Oxotetradecanoyl-CoA in the cytosol. (S)-3-Hydroxytetradecanoyl-CoA:NAD+ oxidoreductase (EC 1.1.1.211, 1.1.1.35), encoded by peg__SBML_DOT__3002 or peg__SBML_DOT__990.
- Acetyl-CoA + Lauroyl-CoA ⇌ CoA + 3-Oxotetradecanoyl-CoA in the cytosol. Lauroyl-CoA:acetyl-CoA C-acyltransferase (EC 2.3.1.16), encoded by peg__SBML_DOT__3067 or peg__SBML_DOT__748.
- (S)-Hydroxyoctanoyl-CoA ⇌ H2O + (2E)-Octenoyl-CoA in the cytosol. (S)-Hydroxyoctanoyl-CoA hydro-lyase (EC 4.2.1.17, 4.2.1.74), encoded by peg__SBML_DOT__3002 or peg__SBML_DOT__314.
- (S)-3-Hydroxydodecanoyl-CoA ⇌ H2O + (2E)-Dodecenoyl-CoA in the cytosol. (S)-3-Hydroxydodecanoyl-CoA hydro-lyase (EC 4.2.1.17, 4.2.1.74), encoded by peg__SBML_DOT__3002 or peg__SBML_DOT__314.
- NAD + (S)-3-Hydroxydodecanoyl-CoA ⇌ NADH + H+ + 3-Oxododecanoyl-CoA in the cytosol. (S)-3-Hydroxydodecanoyl-CoA:NAD+ oxidoreductase (EC 1.1.1.211, 1.1.1.35), encoded by peg__SBML_DOT__3002 or peg__SBML_DOT__990.
- Acetyl-CoA + Decanoyl-CoA ⇌ CoA + 3-Oxododecanoyl-CoA in the cytosol. Decanoyl-CoA:acetyl-CoA C-acyltransferase (EC 2.3.1.16), encoded by peg__SBML_DOT__3067 or peg__SBML_DOT__748.
- NAD + (S)-Hydroxyoctanoyl-CoA ⇌ NADH + H+ + 3-Oxooctanoyl-CoA in the cytosol. (S)-Hydroxyoctanoyl-CoA:NAD+ oxidoreductase (EC 1.1.1.211, 1.1.1.35), encoded by peg__SBML_DOT__3002 or peg__SBML_DOT__990.
- Acetyl-CoA + Hexanoyl-CoA ⇌ CoA + 3-Oxooctanoyl-CoA in the cytosol. Hexanoyl-CoA:acetyl-CoA C-acyltransferase (EC 2.3.1.16), encoded by peg__SBML_DOT__3067 or peg__SBML_DOT__748.
- NAD + (S)-3-Hydroxyhexadecanoyl-CoA ⇌ NADH + H+ + 3-Oxopalmitoyl-CoA in the cytosol. (S)-3-Hydroxyhexadecanoyl-CoA:NAD+ oxidoreductase (EC 1.1.1.211, 1.1.1.35), encoded by peg__SBML_DOT__3002 or peg__SBML_DOT__990.
- Acetyl-CoA + Myristoyl-CoA ⇌ CoA + 3-Oxopalmitoyl-CoA in the cytosol. myristoyl-CoA:acetylCoA C-myristoyltransferase (EC 2.3.1.155, 2.3.1.16), encoded by peg__SBML_DOT__3067 or peg__SBML_DOT__748.
- (S)-Hydroxydecanoyl-CoA ⇌ H2O + (2E)-Decenoyl-CoA in the cytosol. (S)-Hydroxydecanoyl-CoA hydro-lyase (EC 4.2.1.17, 4.2.1.74), encoded by peg__SBML_DOT__3002 or peg__SBML_DOT__314.
- (S)-3-Hydroxytetradecanoyl-CoA ⇌ H2O + (2E)-Tetradecenoyl-CoA in the cytosol. (S)-3-Hydroxytetradecanoyl-CoA hydro-lyase (EC 4.2.1.17, 4.2.1.74), encoded by peg__SBML_DOT__3002 or peg__SBML_DOT__314.
- Acetyl-CoA + Butyryl-CoA ⇌ CoA + 3-Oxohexanoyl-CoA in the cytosol. Acetyl-CoA:acetyl-CoA C-acetyltransferase (EC 2.3.1.16, 2.3.1.9), encoded by peg__SBML_DOT__3067 or peg__SBML_DOT__748.
- NAD + (S)-Hydroxyhexanoyl-CoA ⇌ NADH + H+ + 3-Oxohexanoyl-CoA in the cytosol. (S)-Hydroxyhexanoyl-CoA:NAD+ oxidoreductase (EC 1.1.1.211, 1.1.1.35), encoded by peg__SBML_DOT__3002 or peg__SBML_DOT__990.
- (S)-3-Hydroxyhexadecanoyl-CoA ⇌ H2O + (2E)-Hexadecenoyl-CoA in the cytosol. (S)-3-Hydroxyhexadecanoyl-CoA hydro-lyase (EC 4.2.1.17, 4.2.1.74), encoded by peg__SBML_DOT__3002 or peg__SBML_DOT__314.
- (S)-Hydroxyhexanoyl-CoA ⇌ H2O + (2E)-Hexenoyl-CoA in the cytosol. (S)-Hydroxyhexanoyl-CoA hydro-lyase (EC 4.2.1.-, 4.2.1.17, 4.2.1.74), encoded by peg__SBML_DOT__3002 or peg__SBML_DOT__314.

Genes: peg__SBML_DOT__3067, peg__SBML_DOT__748, peg__SBML_DOT__3002, peg__SBML_DOT__990, peg__SBML_DOT__314